Phosphatidylinositol phosphate metabolism in Homo sapiens
Subsystem of Th17_SpecificModel_matlab (HelikarLab/COMO), a genome-scale metabolic model of Homo sapiens. It holds 20 reactions and 18 genes.

1. H2 phosphoethanolaminyl transferase, endoplasmic reticulum (H2ETer), EC 3.5.4.16
   Mannosyl-Glucosaminyl-Acylphosphatidylinositiol (H2) + Phosphatidylethanolamine => Diglyceride + Phosphoethanolaminyl-Mannosyl-Glucosylaminyl-Acylphosphatidylinositol (H5)  (endoplasmic_reticulum)
   Genes: PIGN

2. H3 phosphoethanolaminyl transferase, endoplasmic reticulum (H3ETer)
   Dimannosyl-Glucosaminyl-Acylphosphatidylinositol (H3) + Phosphatidylethanolamine => Diglyceride + (Mannosyl),(Phosphoethanolaminyl)-Mannosyl-Glucosylaminyl-Acylphosphatidylinositol (B)  (endoplasmic_reticulum)
   Genes: PIGN

3. H4 phosphoethanolaminyl transferase, endoplasmic reticulum (H4ETer)
   Trimannosyl-Glucosaminyl-Acylphosphatidylinositol (H4) + Phosphatidylethanolamine => Diglyceride + (Dimannosyl),(Phosphoethanolaminyl)-Mannosyl-Glucosylaminyl-Acylphosphatidylinositol (H6)  (endoplasmic_reticulum)
   Genes: PIGN

4. H6' phosphoethanolaminyl transferase, endoplasmic reticulum (H6_ETer)
   Phosphoethanolaminyl-Trimannosyl-Glucosaminyl-Acylphosphatidylinositol (H6) + Phosphatidylethanolamine => Diglyceride + (Phosphoethanolaminyl-Dimannosyl),(Phosphoethanolaminyl)-Mannosyl-Glucosaminyl-Acylphosphatidylinositol (H7)  (endoplasmic_reticulum)
   Genes: PIGN

5. H7' transamidase, endoplasmic reticulum (H7_TAer)
   (Phosphoethanolaminyl-Dimannosyl),(Phosphoethanolaminyl)-Mannosyl-Glucosaminyl-Acylphosphatidylinositol (H7) + Glycophosphatidylinositol (Gpi)-Anchored Protein Precursor => (Phosphoethanolaminyl-Dimannosyl),(Phosphoethanolaminyl)-Mannosyl-Glucosaminyl-Acylphosphatidylinositol + Glycophosphatidylinositol (Gpi) Signal Sequence (C-Terminal Peptide)  (endoplasmic_reticulum)
   Genes: (PIGK) and (GPAA1) and (PIGU) and (PIGS) and (PIGT)
   Note: EC 2.6.-.- NCD

6. H7' phosphoethanolaminyl transferase, endoplasmic reticulum (H7_ETer)
   (Phosphoethanolaminyl-Mannosyl),(Phosphoethanolaminyl)-Dimannosyl-Glucosaminyl-Acylphosphatidylinositol (H7) + Phosphatidylethanolamine => Diglyceride + Gpi Heparan Sulfate  (endoplasmic_reticulum)
   Genes: PIGN

7. H8 transamidase, endoplasmic reticulum (H8TAer)
   Gpi Heparan Sulfate + Glycophosphatidylinositol (Gpi)-Anchored Protein Precursor => {[(Prot-PE-Man),(PE)-Man],[PE]}-Man-GlcN-AcylPI + Glycophosphatidylinositol (Gpi) Signal Sequence (C-Terminal Peptide)  (endoplasmic_reticulum)
   Genes: (PIGK) and (GPAA1) and (PIGU) and (PIGS) and (PIGT)
   Note: EC 2.6.-.- NCD

8. M4B transamidase, endoplasmic reticulum (M4BTAer)
   ({[(Mannosyl),(Phosphoethanolaminyl)]-Dimannosyl},{Phosphoethanolaminyl})-Mannosyl-Glucosaminyl-Acylphosphatidylinositol (M4B) (Mem2Emgacpail Heparan Sulfate) + Glycophosphatidylinositol (Gpi)-Anchored Protein Precursor => Glycophosphatidylinositol (Gpi) Signal Sequence (C-Terminal Peptide) + ({[(mannosyl),(phosphoethanolaminyl)]-dimannosyl},{phosphoethanolaminyl})-mannosyl-glucosaminyl-acylphosphatidylinositol-Protein (M4B)  (endoplasmic_reticulum)
   Genes: (PIGK) and (PIGU) and (GPAA1) and (PIGS) and (PIGT)
   Note: EC 2.6.-.- NCD

9. RE1441 (RE1441R), EC 2.7.1.68
   ATP + 1-Phosphatidyl-1D-Myo-Inositol => ADP + H+ + 1-Phosphatidyl-1D-Myo-Inositol 5-Phosphate  (endoplasmic_reticulum)
   Genes: PIP4K2A or PIP4K2B or PIP4K2C

10. RE1447 (RE1447N), EC 3.1.3.66
   H2O + Phosphatidylinositol 4,5-Bisphosphate <=> 1-Phosphatidyl-1D-Myo-Inositol 5-Phosphate + Orthophosphate  (nucleus)

11. RE1448 (RE1448N), EC 3.1.3.67
   H2O + 1-Phosphatidyl-1D-Myo-Inositol 5-Phosphate <=> 1-Phosphatidyl-1D-Myo-Inositol + Orthophosphate  (nucleus)

12. RE3272N, EC 3.1.3.66
   H2O + 1-Phosphatidyl-1D-Myo-Inositol 4-Phosphate <=> 1-Phosphatidyl-1D-Myo-Inositol + Orthophosphate  (nucleus)

13. RE2973 (RE2973N), EC 2.7.1.137
   ATP + 1-Phosphatidyl-1D-Myo-Inositol 5-Phosphate => ADP + H+ + 1-Phosphatidyl-1D-Myo-Inositol 3,5-Bisphosphate  (nucleus)
   Genes: PIK3C2A or PIK3C2B or PIK3C2G

14. RE1957 (RE1957R), EC 2.7.1.68
   ATP + 1-Phosphatidyl-1D-Myo-Inositol 3,5-Bisphosphate => ADP + H+ + 1-Phosphatidyl-1D-Myo-Inositol 3,4,5-Trisphosphate  (endoplasmic_reticulum)
   Genes: PIP4K2A or PIP4K2B or PIP4K2C
   Note: IT - fixed proton

15. RE2974 (RE2974N), EC 2.7.1.68
   ATP + 1-Phosphatidyl-1D-Myo-Inositol 3-Phosphate => ADP + H+ + 1-Phosphatidyl-1D-Myo-Inositol 3,5-Bisphosphate  (nucleus)

16. RE3269C, EC 3.1.3.66
   H2O + 1-Phosphatidyl-1D-Myo-Inositol 3,5-Bisphosphate <=> 1-Phosphatidyl-1D-Myo-Inositol 5-Phosphate + Orthophosphate  (cytoplasm)
   Genes: MTMR3 or MTMR2
   Note: Recin 1 had irreversible version - PI35P3P - GPR from PI35P3P was added - May 2011 IT

17. RE3270C
   H2O + 1-Phosphatidyl-1D-Myo-Inositol 3-Phosphate <=> 1-Phosphatidyl-1D-Myo-Inositol + Orthophosphate  (cytoplasm)
   Note: IT - fixed proton

18. RE3273 (RE3273C), EC 3.1.4.4
   H2O + 1-Phosphatidyl-1D-Myo-Inositol <=> H+ + Myo-Inositol + Phosphatidate  (cytoplasm)
   Genes: PLD2

19. RE1447 (RE1447M), EC 3.1.3.66
   H2O + Phosphatidylinositol 4,5-Bisphosphate <=> 1-Phosphatidyl-1D-Myo-Inositol 5-Phosphate + Orthophosphate  (mitochondrion)
   Genes: OXSM

20. RE2972 (RE2972M), EC 2.7.1.67
   1-Phosphatidyl-1D-Myo-Inositol 5-Phosphate + ATP => ADP + H+ + Phosphatidylinositol 4,5-Bisphosphate  (mitochondrion)
   Genes: PI4KA or PI4KB

Genes: PIGN, PIGK, GPAA1, PIGU, PIGS, PIGT, PIP4K2A, PIP4K2B, PIP4K2C, OXSM, PI4KA, PI4KB, PIK3C2A, PIK3C2B, PIK3C2G, MTMR3, MTMR2, PLD2